AGORA 1.03 Scardovia inopinata F0304: Fructose and mannose metabolism
Organism: Scardovia inopinata F0304
10 reactions and 10 genes.

1. D-Fructose 1-Phosphate D-Glyceraldehyde-3-Phosphate-Lyase, EC 4.1.2.13
   D-Fructose 1-phosphate <=> Dihydroxyacetone phosphate + D-Glyceraldehyde  (cytosol)
   Genes: g.2728.peg.1292

2. Rhamnulose-1-phosphate aldolase, EC 4.1.2.19
   L-Rhamnulose 1-phosphate <=> Dihydroxyacetone phosphate + (S)-lactaldehyde  (cytosol)
   Genes: g.2728.peg.1307

3. Triokinase, EC 2.7.1.28
   ATP + D-Glyceraldehyde => ADP + Glyceraldehyde 3-phosphate + H+  (cytosol)
   Genes: g.2728.peg.805

4. Hexokinase (D-Mannose:ATP), EC 2.7.1.1, 2.7.1.7
   ATP + D-Mannose => ADP + H+ + D-Mannose 6-phosphate  (cytosol)

5. Mannose-6-Phosphate Isomerase, EC 5.3.1.8
   D-Mannose 6-phosphate <=> D-Fructose 6-phosphate  (cytosol)
   Genes: g.2728.peg.944

6. D-Fructose-6-phosphate D-erythrose-4-phosphate-lyase
   D-Fructose 6-phosphate + phosphate => Acetyl phosphate + D-Erythrose 4-phosphate + H2O  (cytosol)
   Genes: g.2728.peg.1307

7. UTP:D-Fructose-6-Phosphate 1-Phosphotransferase
   D-Fructose 6-phosphate + UTP => D-Fructose 1,6-bisphosphate + H+ + UDP  (cytosol)
   Genes: g.2728.peg.246

8. Mannose-1-Phosphate Guanylyltransferase (GDP), EC 2.7.7.22
   GDP + H+ + D-Mannose 1-phosphate => GDP-alpha-D-mannose(2-) + phosphate  (cytosol)
   Genes: g.2728.peg.417 or g.2728.peg.417

9. xylose isomerase, EC 5.3.1.5
   D-glucose <=> D-Fructose  (cytosol)
   Genes: g.2728.peg.1227 or g.2728.peg.581

10. Hexokinase (D-Fructose:ATP), EC 2.7.1.1, 2.7.1.4
   ATP + D-Fructose => ADP + D-Fructose 6-phosphate + H+  (cytosol)
   Genes: g.2728.peg.1001 or g.2728.peg.1203